Pathway: Tyrosine metabolism - Nonlabens sp. MIC269
KEGG pathway nom00350
Organism: Nonlabens sp. MIC269 (Prokaryotes > Bacteria > Bacteroidota > Nonlabens)
The steps and any description are KEGG's general ones. This genome's genes are matched to them by orthology.
Class: Metabolism > Amino acid metabolism

[Tyrosine degradation, tyrosine => homogentisate (module M00044, partly present)]
(1) L-Tyrosine <=> 3-(4-Hydroxyphenyl)pyruvate. L-Tyrosine + 2-Oxoglutarate <=> 3-(4-Hydroxyphenyl)pyruvate + L-Glutamate (R00734, EC 2.6.1.1, 2.6.1.9). Catalysed by aspartate aminotransferase: AAT17_04205, AAT17_05270; histidinol-phosphate aminotransferase: AAT17_04350.
(2) 3-(4-Hydroxyphenyl)pyruvate => Homogentisate. 3-(4-Hydroxyphenyl)pyruvate + Oxygen <=> Homogentisate + CO2 (R02521, EC 1.13.11.27). Catalysed by 4-hydroxyphenylpyruvate dioxygenase: AAT17_05925.
(3) Homogentisate => 4-Maleylacetoacetate. Homogentisate + Oxygen <=> 4-Maleylacetoacetate (R02519, EC 1.13.11.5). Catalysed by homogentisate 1,2-dioxygenase: AAT17_05915.
(4) 4-Maleylacetoacetate => 4-Fumarylacetoacetate. Reaction R03181. No gene is listed for this step.
(5) 4-Fumarylacetoacetate => Acetoacetate + Fumarate. Acetoacetate + Fumarate <=> 4-Fumarylacetoacetate + H2O (R01364, EC 3.7.1.2). Catalysed by fumarylacetoacetase: AAT17_03260.

[Further reactions]
* L-Tyrosine => Tyramine. L-Tyrosine <=> Tyramine + CO2 (R00736, EC 4.1.1.25). Catalysed by tyrosine decarboxylase / aspartate 1-decarboxylase: AAT17_11255.
* Succinate semialdehyde => Succinate. Succinate semialdehyde + NAD+ + H2O <=> Succinate + NADH + H+ (R00713, EC 1.2.1.16). Catalysed by succinate-semialdehyde dehydrogenase / glutarate-semialdehyde dehydrogenase: AAT17_01255.
* Succinate semialdehyde => Succinate. Succinate semialdehyde + NADP+ + H2O <=> Succinate + NADPH + H+ (R00714, EC 1.2.1.16, 1.2.1.79). Catalysed by succinate-semialdehyde dehydrogenase / glutarate-semialdehyde dehydrogenase: AAT17_01255.
